Phenylalanine metabolism in Streptococcus parauberis KCTC 11980BP
Subsystem of AGORA2 Streptococcus parauberis KCTC 11980BP, a genome-scale metabolic model of Streptococcus parauberis KCTC 11980BP, version 2.01. It holds 11 reactions and 16 genes.

reaction | equation | compartment | EC | gene rule | PMID
3,4-Dihydroxy-L-phenylalanine:2-oxoglutarate aminotransferase | 2 L-dopa + 2 2-Oxoglutarate ⇌ 2 3-(4-hydroxyphenyl)pyruvate + 2 L-glutamate + O2 | cytosol | - | WP_003106251.1 | -
Phenylalanine Transaminase | 2-Oxoglutarate + L-phenylalanine ⇌ L-glutamate + keto-phenylpyruvate | cytosol | 2.6.1.1, 2.6.1.42, 2.6.1.5, 2.6.1.57, 2.6.1.58, 2.6.1.9 | 1260132.3.2098_18.peg or 1260132.3.868_21.peg or 1260132.3.958_21.peg | -
3-dehydroquinate dehydratase, irreversible | 3-Dehydroquinate → 3-Dehydroshikimate + Water | cytosol | 4.2.1.10 | (RJ29_RS04860 or RJ29_RS00355) or WP_003106114.1 | -
shikimate dehydrogenase | 3-Dehydroshikimate + proton + Nicotinamide adenine dinucleotide phosphate - reduced ⇌ Nicotinamide adenine dinucleotide phosphate + Shikimate | cytosol | 1.1.1.25 | RJ29_RS00340 or WP_004234950.1 | -
shikimate kinase | ATP + Shikimate → ADP + proton + Shikimate 5-phosphate | cytosol | 2.7.1.71 | 1260132.3.223_1.peg | -
3-phosphoshikimate 1-carboxyvinyltransferase | Phosphoenolpyruvate + Shikimate 5-phosphate ⇌ 5-O-(1-Carboxyvinyl)-3-phosphoshikimate + hydrogenphosphate | cytosol | 2.5.1.19 | 1260132.3.222.peg | -
chorismate synthase | 5-O-(1-Carboxyvinyl)-3-phosphoshikimate → chorismate + hydrogenphosphate | cytosol | 4.2.3.5 | 1260132.3.991_9.peg | -
chorismate mutase | chorismate → Prephenate | cytosol | 5.4.99.5 | 1260132.3.893_10.peg | -
L-arogenate:2-oxoglutarate aminotransferase | L-Arogenate + Oxaloacetate ⇌ L-aspartate + Prephenate | cytosol | 2.6.1.57 | 1260132.3.2098_18.peg or 1260132.3.868_21.peg or 1260132.3.958_21.peg | -
L-Phenylalanine ammonia-lyase | L-phenylalanine ⇌ trans-Cinnamate + Ammonium | cytosol | - | WP_004234562.1 or RJ29_RS04095 | -
Phenylacetaldehyde:NAD+ Oxidoreductase Phenylalanine Metabolism Styrene Degradation | Water + Nicotinamide adenine dinucleotide + phenylacetaldehyde → 2 proton + Nicotinamide adenine dinucleotide - reduced + phenylacetate | cytosol | 1.2.1.5 | WP_003108111.1 | -

Genes: 1260132.3.893_10.peg, 1260132.3.991_9.peg, WP_003106251.1, RJ29_RS04860, RJ29_RS00355, WP_003106114.1, 1260132.3.2098_18.peg, 1260132.3.868_21.peg, 1260132.3.958_21.peg, 1260132.3.222.peg, WP_004234562.1, RJ29_RS04095, RJ29_RS00340, WP_004234950.1, 1260132.3.223_1.peg, WP_003108111.1